Salmonella_typhimurium_LT2_SEED_model (yw595/SEED): Lactose and Galactose Uptake and Utilization
Organism: Salmonella enterica subsp. enterica serovar Typhimurium str. LT2
3 reactions and 3 genes.

- D-Glucose <-> beta-D-Glucose in the cytosol. alpha-D-Glucose 1-epimerase (EC 5.1.3.3), encoded by peg.740.
- ATP + Galactose <-> ADP + D-Galactose 1-phosphate in the cytosol. ATP:D-galactose 1-phosphotransferase (EC 2.7.1.6), encoded by peg.741.
- UTP + D-Galactose 1-phosphate <-> PPi + UDP-galactose in the cytosol. UTP:alpha-D-hexose-1-phosphate uridylyltransferase (EC 2.7.7.10), encoded by peg.742.